One subsystem of BPE_RA7 (Devlin-Moyer/macaw), a genome-scale metabolic model of an organism or community that the file does not name: 5 reactions and 2 genes.

1. pyridoxal kinase, EC 2.7.1.35
   ATP + pyridoxal -> ADP + H+ + pyridoxal 5'-phosphate  (system)
   Genes: BP1321

2. pyridoxine kinase;pyridoxal kinase, EC 2.7.1.35
   ATP + pyridoxine -> ADP + H+ + pyridoxine 5'-phosphate  (system)
   Genes: BP1321

3. pyridoxine 5'-phosphate oxidase I;pyridoxine 5'-phosphate oxidase II;pyridoxine-5'-phosphate oxidase, EC 1.4.3.5
   oxygen + pyridoxine 5'-phosphate -> hydrogen peroxide + pyridoxal 5'-phosphate  (system)
   Genes: BP3251

4. pyridoxamine kinase;pyridoxal kinase, EC 2.7.1.35
   ATP + pyridoxamine -> ADP + H+ + pyridoxamine 5'-phosphate  (system)
   Genes: BP1321

5. pyridoxiamine 5'- phosphate oxidase;pyridoxamine 5'-phosphate oxidase;pyridoxine-5'-phosphate oxidase, EC 1.4.3.5
   oxygen + pyridoxamine 5'-phosphate + H2O -> ammonium + hydrogen peroxide + pyridoxal 5'-phosphate  (system)
   Genes: BP3251

Genes: BP1321, BP3251

Subsystem: pyridoxal 5'-phosphate salvage II (plants)